Cell wall biosynthesis in Clostridioides difficile CD196
Subsystem of CD196HemeSink (qBioTurin/EpiCell_CDifficile), a genome-scale metabolic model of Clostridioides difficile CD196. It holds 59 reactions and 31 genes.

reaction | equation | compartment | EC | gene rule | PMID
N-acetylmuramoyl-L-alanine amidase | H2O + N-Acetyl-D-muramoyl-L-alanine => L-alanine + N-Acetyl-D-muramoate | cytosol | 3.5.1.28 | 645462.11.peg.1881 or 645462.11.peg.2391 or 645462.11.peg.1573 or 645462.11.peg.3448 or 645462.11.peg.2175 or 645462.11.peg.3449 or 645462.11.peg.2793 or 645462.11.peg.2792 | -
UDP-N-acetylmuramoyl-L-alanine synthetase | ATP + L-alanine + UDP-N-acetylmuramate => H+ + phosphate + ADP + UDP-N-acetylmuramoyl-L-alanine | cytosol | 6.3.2.8 | 645462.11.peg.3523 | -
UDP-N-acetylmuramoyl-L-alanyl-D-glutamate synthetase | ATP + D-Glutamate + UDP-N-acetylmuramoyl-L-alanine => H+ + phosphate + ADP + UDP-N-acetylmuramoyl-L-alanyl-D-glutamate | cytosol | 6.3.2.9 | 645462.11.peg.2650 | -
UDP-N-acetylmuramoyl-L-alanyl-D-glutamyl-meso-2,6-diaminopimelate synthetase | ATP + meso-2,6-Diaminoheptanedioate + UDP-N-acetylmuramoyl-L-alanyl-D-glutamate => H+ + phosphate + ADP + UDP-N-acetylmuramoyl-L-alanyl-D-gamma-glutamyl-meso-2,6-diaminopimelate | cytosol | 6.3.2.13 | 645462.11.peg.2661 | -
UDP-N-acetylmuramoyl-L-alanyl-D-glutamyl-meso-2,6-diaminopimeloyl-D-alanyl-D-alanine synthetase | ATP + D-Alanyl-D-alanine + UDP-N-acetylmuramoyl-L-alanyl-D-gamma-glutamyl-meso-2,6-diaminopimelate => H+ + phosphate + ADP + UDP-N-acetylmuramoyl-L-alanyl-D-glutamyl-meso-2,6-diaminopimeloyl-D-alanyl-D-alanine | cytosol | 6.3.2.10 | 645462.11.peg.2652 | -
phospho-N-acetylmuramoyl-pentapeptide-transferase (meso-2,6-diaminopimelate) | Undecaprenyl phosphate + UDP-N-acetylmuramoyl-L-alanyl-D-glutamyl-meso-2,6-diaminopimeloyl-D-alanyl-D-alanine => UMP + Undecaprenyl-diphospho-N-acetylmuramoyl-L-alanyl-D-glutamyl-meso-2,6-diaminopimeloyl-D-alanyl-D-alanine | cytosol | 2.7.8.13 | 645462.11.peg.2651 | -
UDP-N-acetylglucosamine-N-acetylmuramyl-(pentapeptide)pyrophosphoryl-undecaprenol N-acetylglucosamine transferase | UDP-N-acetyl-alpha-D-glucosamine(2-) + Undecaprenyl-diphospho-N-acetylmuramoyl-L-alanyl-D-glutamyl-meso-2,6-diaminopimeloyl-D-alanyl-D-alanine => H+ + UDP + Undecaprenyl-diphospho-N-acetylmuramoyl-(N-acetylglucosamine)-L-ala-D-glu-meso-2,6-diaminopimeloyl-D-ala-D-ala | cytosol | 2.4.1.227 | 645462.11.peg.2648 | -
Peptidoglycan subunit synthesis | H+ + Undecaprenyl-diphospho-N-acetylmuramoyl-(N-acetylglucosamine)-L-ala-D-glu-meso-2,6-diaminopimeloyl-D-ala-D-ala + Peptidoglycan polymer (n-1 subunits) => CO2 + Undecaprenyl diphosphate + Peptidoglycan polymer (n subunits) | cytosol | - | 645462.11.peg.775 | -
undecaprenyl-diphosphatase | H2O + Undecaprenyl diphosphate => H+ + phosphate + Undecaprenyl phosphate | cytosol | - | 645462.11.peg.1254 or 645462.11.peg.2938 | -
UDP-N-acetylglucosamine:undecaprenylphosphate N-acetylglucosamine -1-phosphate transferase | UDP-N-acetyl-alpha-D-glucosamine(2-) + Undecaprenyl phosphate => UMP + Undecaprenyl diphospho N-acetyl-glucosamine | cytosol | - | - | -
Minor teichoic acid synthesis (n=30) | H2O + 30 UDPglucose + 30 UDP-N-acetyl-D-galactosamine(2-) <=> 30 UMP + 30 UDP + minor teichoic acid (acetylgalactosamine glucose phosphate, n=30) | cytosol | - | - | -
teichuronic acid n=45 unlinked GalNAc-GlcA repeated | 45 UDP-N-acetyl-D-galactosamine(2-) + 45 UDP-D-glucuronate <=> 45 H+ + 45 UMP + 45 UDP + teichuronic acid (GlcA + GalNac, 45 repeating unit) | cytosol | - | 645462.11.peg.2772 or 645462.11.peg.2770 | -
phospho-N-acetylmuramoyl-pentapeptide-transferase (gamma-glutamate) | Undecaprenyl phosphate + UDP-N-acetylmuramoyl-L-alanyl-gamma-D-glutamyl-L-lysyl-D-alanyl-D-alanine => UMP + Undecaprenyl-diphospho-N-acetylmuramoyl-L-alanyl-gamma-D-glutamyl-L-lysyl-D-alanyl-D-alanine | cytosol | 2.7.8.13 | 645462.11.peg.2651 | -
UDP-N-acetylglucosamine-N-acetylmuramyl-(pentapeptide)pyrophosphoryl-undecaprenol N-acetylglucosamine transferase | UDP-N-acetyl-alpha-D-glucosamine(2-) + Undecaprenyl-diphospho-N-acetylmuramoyl-L-alanyl-gamma-D-glutamyl-L-lysyl-D-alanyl-D-alanine => H+ + UDP + Undecaprenyl-diphospho-N-acetylmuramoyl-(N-acetylglucosamine)-L-alanyl-gamma-D-glutamyl-L-lysyl-D-alanyl-D-alanine | cytosol | 2.4.1.227 | 645462.11.peg.2648 | -
Teichoic acid D-alanine substituted export | Prenol-45n teichoic acid-alanine substituted + Peptidoglycan polymer (n-1 subunits) <=> Undecaprenyl phosphate + glycerol teichoic acid (n=45), linked, D-ala substituted | cytosol | - | - | -
Teichoic acid glucose substituted export | Peptidoglycan polymer (n-1 subunits) + Prenol-45n teichoic acid-glucose substituted <=> Undecaprenyl phosphate + glycerol teichoic acid (n=45), linked, glucose substituted | cytosol | - | - | -
Teichoic acid unsubstituted export | Prenol-45n teichoic acid + Peptidoglycan polymer (n-1 subunits) <=> Undecaprenyl phosphate + glycerol teichoic acid (n=45), linked, unsubstituted | cytosol | - | - | -
CDP-glycerol polyglycerophosphate glycerophosphotransferase | N-Acetyl-beta-D-mannosaminyl-1,4-N-acetyl-D- glucosaminyldiphosphoundecaprenol + 45 CDPglycerol <=> 45 H+ + Prenol-45n teichoic acid + 45 CMP | cytosol | - | - | -
D-alanine-polyphosphoribitol ligase | 45 ATP + 45 D-alanine + Prenol-45n teichoic acid => 45 H2O + 45 AMP + 45 Diphosphate + Prenol-45n teichoic acid-alanine substituted | cytosol | - | 645462.11.peg.2863 and 645462.11.peg.2860 and 645462.11.peg.2861 and 645462.11.peg.2859 | -
Polyglycerol-phosphate alpha-glucosyltransferase | 45 UDPglucose + Prenol-45n teichoic acid <=> 45 H+ + 45 UDP + Prenol-45n teichoic acid-glucose substituted | cytosol | - | - | -
Ethanolamine ammonia-lyase | Ethanolamine => acetaldehyde + Ammonium | cytosol | 4.3.1.7 | 645462.11.peg.1895 or 645462.11.peg.1894 | -
glucosamine-1-phosphate N-acetyltransferase | Acetyl-CoA + D-Glucosamine 1-phosphate => H+ + CoA + N-Acetyl-D-glucosamine 1-phosphate | cytosol | 2.3.1.157, 2.3.1.4 | 645462.11.peg.3520 | -
Hexadecanoyl(palmitoyl)-glycerol-3-phosphate O-acyltransferase | fa6coa,Iso-C16:0 CoA Isohexadecanoyl-CoA + Glycerol 3-phosphate <=> CoA + 1-hexadecanoyl-sn-glycerol 3-phosphate | cytosol | - | 645462.11.peg.2628 and 645462.11.peg.1088 | -
isoheptadecanoyl-UDP-glucosyltransferase (monoglucosyl) | UDPglucose + 1,2-Diisoheptadecanoyl-sn-glycerol <=> H+ + UDP + Monoglucosyl-1,2 diisoheptadecanoylglycerol | cytosol | - | 645462.11.peg.2723 | -
isoheptadecanoyl-UDP-glucosyltransferase (diglucosyl) | UDPglucose + Monoglucosyl-1,2 diisoheptadecanoylglycerol <=> H+ + UDP + Diglucosyl-1,2 diisoheptadecanoylglycerol | cytosol | - | 645462.11.peg.2723 | -
isoheptadecanoyl-lipoteichoic acid synthesis (n=24), linked, unsubstituted | 24 CDPglycerol + Diglucosyl-1,2 diisoheptadecanoylglycerol <=> 24 H+ + 24 CMP + Isoheptadecanoyllipoteichoic acid (n=24), linked, unsubstituted | cytosol | - | - | -
Isoheptadecanoyl-lipoteichoic acid synthesis n=24 linked glucose substituted | 24 UDPglucose + Isoheptadecanoyllipoteichoic acid (n=24), linked, unsubstituted <=> 24 H+ + 24 UDP + Isoheptadecanoyllipoteichoic acid (n=24), linked, glucose substituted | cytosol | - | - | -
Isoheptadecanoyl-lipoteichoic acid synthesis n=24 unlinked D-alanine substituted | 24 ATP + 24 D-alanine + Isoheptadecanoyllipoteichoic acid (n=24), linked, unsubstituted => 24 H2O + 24 AMP + 24 Diphosphate + Isoheptadecanoyllipoteichoic acid (n=24), linked, D-alanine substituted | cytosol | - | 645462.11.peg.2863 | -
isoheptadecanoyl-lipoteichoic acid synthesis (n=24), linked, N-acetylglucosamine substituted | 24 UDP-N-acetyl-alpha-D-glucosamine(2-) + Isoheptadecanoyllipoteichoic acid (n=24), linked, unsubstituted <=> 24 H+ + 24 UDP + Isoheptadecanoyllipoteichoic acid (n=24), linked, N-acetyl-D-glucosamine | cytosol | - | - | -
isopentadecanoyl-UDP-glucosyltransferase (monoglucosyl) | UDPglucose + 1,2-Diisopentadecanoyl-sn-glycerol <=> H+ + UDP + Monoglucosyl-1,2 diisopentadecanoylglycerol | cytosol | - | 645462.11.peg.2723 | -
isopentadecanoyl-UDP-glucosyltransferase (diglucosyl) | UDPglucose + Monoglucosyl-1,2 diisopentadecanoylglycerol <=> H+ + UDP + Diglucosyl-1,2 diisopentadecanoylglycerol | cytosol | - | 645462.11.peg.2723 | -
isotetradecanoyl-UDP-glucosyltransferase (monoglucosyl) | UDPglucose + 1,2-Diisotetradecanoyl-sn-glycerol <=> H+ + UDP + Monoglucosyl-1,2 diisotetradecanoylglycerol | cytosol | - | 645462.11.peg.2723 | -
isotetradecanoyl-UDP-glucosyltransferase (diglucosyl) | UDPglucose + Monoglucosyl-1,2 diisotetradecanoylglycerol <=> H+ + UDP + Diglucosyl-1,2 diisotetradecanoylglycerol | cytosol | - | 645462.11.peg.2723 | -
isohexadecanoyl-UDP-glucosyltransferase (monoglucosyl) | UDPglucose + 1,2-Diisohexadecanoyl-sn-glycerol <=> H+ + UDP + Monoglucosyl-1,2 diisohexadecanoylglycerol | cytosol | - | 645462.11.peg.2723 | -
isohexadecanoyl-UDP-glucosyltransferase (diglucosyl) | UDPglucose + Monoglucosyl-1,2 diisohexadecanoylglycerol <=> H+ + UDP + Diglucosyl-1,2 diisohexadecanoylglycerol | cytosol | - | 645462.11.peg.2723 | -
Myristoyl-UDP-glucosyltransferase monoglucosyl | UDPglucose + 1,2-Diacyl-sn-glycerol (ditetradecanoyl, n-C14:0) <=> H+ + UDP + Monoglucosyl-1,2 dimyristoylglycerol | cytosol | - | 645462.11.peg.2723 | -
Myristoyl-UDP-glucosyltransferase diglucosyl | UDPglucose + Monoglucosyl-1,2 dimyristoylglycerol <=> H+ + UDP + Diglucosyl-1,2 dimyristoylglycerol | cytosol | - | 645462.11.peg.2723 | -
phosphoglucosamine mutase | D-Glucosamine 1-phosphate <=> D-Glucosamine 6-phosphate | cytosol | 5.4.2.10 | 645462.11.peg.134 | -
Palmitoyl-UDP-glucosyltransferase monoglucosyl | UDPglucose + 1,2-Diacyl-sn-glycerol (dihexadecanoyl, n-C16:0) <=> H+ + UDP + Monoglucosyl-1,2 dipalmitoylglycerol | cytosol | - | 645462.11.peg.2723 | -
Palmitoyl-UDP-glucosyltransferase diglucosyl | UDPglucose + Monoglucosyl-1,2 dipalmitoylglycerol <=> H+ + UDP + Diglucosyl-1,2 dipalmitoylglycerol | cytosol | - | 645462.11.peg.2723 | -
Stearoyl-glycerol-3-phosphate O-acyltransferase | Stearoyl-CoA (n-C18:0CoA) + Glycerol 3-phosphate => CoA + 1-octadecanoyl-sn-glycerol 3-phosphate | cytosol | - | 645462.11.peg.2628 and 645462.11.peg.1088 | -
Stearoyl-UDP-glucosyltransferase monoglucosyl | 1,2-Diacyl-sn-glycerol (dioctadecanoyl, n-C18:0) + UDPglucose => H+ + UDP + Monoglucosyl-1,2 distearoylglycerol | cytosol | - | 645462.11.peg.2723 | -
Stearoyl-UDP-glucosyltransferase diglucosyl | UDPglucose + Monoglucosyl-1,2 distearoylglycerol => H+ + UDP + Diglucosyl-1,2 distearoylglycerol | cytosol | - | 645462.11.peg.2723 | -
stearoyl-lipoteichoic acid synthesis (n=24), linked, unsubstituted | 24 CDPglycerol + Diglucosyl-1,2 distearoylglycerol <=> 24 H+ + 24 CMP + Stearoyllipoteichoic acid (n=24), linked, unsubstituted | cytosol | - | - | -
Stearoyl-lipoteichoic acsd synthesis n=24 linked glucose substituted | 24 UDPglucose + Stearoyllipoteichoic acid (n=24), linked, unsubstituted <=> 24 H+ + 24 UDP + Stearoyllipoteichoic acid (n=24), linked, glucose substituted | cytosol | - | - | -
Stearoyl-lipoteichoic acid synthesis n=24 unlinked D-alanine substituted | 24 ATP + 24 D-alanine + Stearoyllipoteichoic acid (n=24), linked, unsubstituted => 24 H2O + 24 AMP + 24 Diphosphate + Stearoyllipoteichoic acid (n=24), linked, D-alanine substituted | cytosol | - | 645462.11.peg.2863 | -
stearoyl-lipoteichoic acid synthesis (n=24), linked, N-acetylglucosamine substituted | 24 UDP-N-acetyl-alpha-D-glucosamine(2-) + Stearoyllipoteichoic acid (n=24), linked, unsubstituted <=> 24 H+ + 24 UDP + Stearoyllipoteichoic acid (n=24), linked, N-acetyl-D-glucosamine | cytosol | - | - | -
Tetradecanoyl-CoA(myristoyl)-glycerol-3-phosphate O-acyltransferase | Tetradecanoyl-CoA (n-C14:0CoA) + Glycerol 3-phosphate <=> CoA + 1-tetradecanoyl-sn-glycerol 3-phosphate | cytosol | - | 645462.11.peg.2628 and 645462.11.peg.1088 | -
anteisoheptadecanoyl-lipoteichoic acid synthesis (n=24), linked, unsubstituted | Diglucosyl-1,2 dianteisoheptadecanoylglycerol + 24 CDPglycerol <=> 24 H+ + 24 CMP + Anteisoheptadecanoyllipoteichoic acid (n=24), linked, unsubstituted | cytosol | - | - | -
Anteisoheptadecanoyl-lipoteichoic acid synthesis n=24 linked glucose substituted | 24 UDPglucose + Anteisoheptadecanoyllipoteichoic acid (n=24), linked, unsubstituted <=> 24 H+ + 24 UDP + Anteisoheptadecanoyllipoteichoic acid (n=24), linked, glucose substituted | cytosol | - | - | -
Anteisoheptadecanoyl-lipoteichoic acid synthesis n=24 unlinked D-alanine substituted | 24 ATP + 24 D-alanine + Anteisoheptadecanoyllipoteichoic acid (n=24), linked, unsubstituted => 24 H2O + 24 AMP + 24 Diphosphate + Anteisoheptadecanoyllipoteichoic acid (n=24), linked, D-alanine substituted | cytosol | - | 645462.11.peg.2863 | -
anteisoheptadecanoyl-lipoteichoic acid synthesis (n=24), linked, N-acetylglucosamine substituted | 24 UDP-N-acetyl-alpha-D-glucosamine(2-) + Anteisoheptadecanoyllipoteichoic acid (n=24), linked, unsubstituted <=> 24 H+ + 24 UDP + Anteisoheptadecanoyllipoteichoic acid (n=24), linked, N-acetyl-D-glucosamine | cytosol | - | - | -
Myristoyl-lipoteichoic acid synthesis n=24 unlinked D-alanine substituted | 24 ATP + 24 D-alanine + Myristoyllipoteichoic acid (n=24), linked, unsubstituted => 24 H2O + 24 AMP + 24 Diphosphate + Myristoyllipoteichoic acid (n=24), linked, D-alanine substituted | cytosol | - | 645462.11.peg.2863 | -
Palmitoyl-lipoteichoic acid synthesis n=24 unlinked D-alanine substituted | 24 ATP + 24 D-alanine + Palmitoyllipoteichoic acid (n=24), linked, unsubstituted => 24 H2O + 24 AMP + 24 Diphosphate + Palmitoyllipoteichoic acid (n=24), linked, D-alanine substituted | cytosol | - | 645462.11.peg.2863 | -
Anteisopentadecanoyl-lipoteichoic acid synthesis n=24 unlinked D-alanine substituted | 24 ATP + 24 D-alanine + Anteisopentadecanoyllipoteichoic acid (n=24), linked, unsubstituted => 24 H2O + 24 AMP + 24 Diphosphate + Anteisopentadecanoyllipoteichoic acid (n=24), linked, D-alanine substituted | cytosol | - | 645462.11.peg.2863 | -
Isotetradecanoyl-lipoteichoic acid synthesis n=24 unlinked D-alanine substituted | 24 ATP + 24 D-alanine + Isotetradecanoyllipoteichoic acid (n=24), linked, unsubstituted => 24 H2O + 24 AMP + 24 Diphosphate + Isotetradecanoyllipoteichoic acid (n=24), linked, D-alanine substituted | cytosol | - | 645462.11.peg.2863 | -
Isopentadecanoyl-lipoteichoic acid synthesis n=24 unlinked D-alanine substituted | 24 ATP + 24 D-alanine + Isopentadecanoyllipoteichoic acid (n=24), linked, unsubstituted => 24 H2O + 24 AMP + 24 Diphosphate + Isopentadecanoyllipoteichoic acid (n=24), linked, D-alanine substituted | cytosol | - | 645462.11.peg.2863 | -
Isohexadecanoyl-lipoteichoic acid synthesis n=24 unlinked D-alanine substituted | 24 ATP + 24 D-alanine + Isohexadecanoyllipoteichoic acid (n=24), linked, unsubstituted => 24 H2O + 24 AMP + 24 Diphosphate + Isohexadecanoyllipoteichoic acid (n=24), linked, D-alanine substituted | cytosol | - | 645462.11.peg.2863 | -
UDP-N-acetylenolpyruvoylglucosamine reductase | H+ + NADPH + UDP-N-acetyl-3-O-(1-carboxyvinyl)-D-glucosamine => NADP+ + UDP-N-acetylmuramate | cytosol | 1.3.1.98 | 645462.11.peg.3383 | -